Lactobacillus plantarum strain P73 (Tjmoutinho/Lactobacillus): Glycerophospholipid metabolism
Organism: Lactiplantibacillus plantarum
10 reactions and 11 genes.
The model file names no subsystems; reactions are grouped by the subsystem or pathway that their identifiers have in BiGG, VMH, KEGG or MetaCyc, so a group may be only a fragment of its pathway.

- H2O + Glycerophosphocholine -> H+ + Glycerol-3-phosphate + Choline in the cytosol. sn-Glycero-3-phosphocholine glycerophosphohydrolase (EC 3.1.4.2, 3.1.4.46), encoded by 1590_._334_._peg_._1983 or 1590_._334_._peg_._2708 or 1590_._334_._peg_._587.
- O2 + Glycerol-3-phosphate -> H2O2 + Glycerone-phosphate in the cytosol. sn-Glycerol-3-phosphate:oxygen 2-oxidoreductase (EC 1.1.3.21), encoded by 1590_._334_._peg_._1625.
- NADP + Glycerol-3-phosphate <-> NADPH + H+ + Glycerone-phosphate in the cytosol. sn-Glycerol-3-phosphate:NADP+ 2-oxidoreductase (EC 1.1.1.94), encoded by 1590_._334_._peg_._1598 or 1590_._334_._peg_._1598.
- NAD + Glycerol-3-phosphate <-> NADH + H+ + Glycerone-phosphate in the cytosol. sn-Glycerol-3-phosphate:NAD+ 2-oxidoreductase (EC 1.1.1.8, 1.1.1.94), encoded by 1590_._334_._peg_._1598 or 1590_._334_._peg_._1598.
- Glycerone-phosphate + Acyl-CoA <-> CoA + Acylglycerone phosphate in the cytosol. Acyl-CoA:glycerone-phosphate O-acyltransferase (EC 2.3.1.42), encoded by 1590_._334_._peg_._1949.
- H2O + Glycerophosphoethanolamine <-> H+ + Glycerol-3-phosphate + Aminoethanol in the cytosol. sn-Glycero-3-phosphoethanolamine glycerophosphohydrolase (EC 3.1.4.2, 3.1.4.46), encoded by 1590_._334_._peg_._1983 or 1590_._334_._peg_._2708 or 1590_._334_._peg_._587.
- CTP + Glycerol-3-phosphate <-> PPi + CDPglycerol in the cytosol. CTP:sn-glycerol-3-phosphate cytidylyltransferase (EC 2.7.7.39), encoded by 1590_._334_._peg_._1729 or 1590_._334_._peg_._3019.
- Aminoethanol <-> NH3 + Acetaldehyde in the cytosol. ethanolamine ammonia-lyase (acetaldehyde-forming) (EC 4.3.1.7), encoded by 1590_._334_._peg_._2320.
- ATP + Choline <-> ADP + H+ + Phosphocholine in the cytosol. ATP:choline phosphotransferase (EC 2.7.1.32), encoded by 1590_._334_._peg_._727.
- CTP + Phosphoethanolamine <-> PPi + CDPethanolamine in the cytosol. CTP:ethanolamine-phosphate cytidylyltransferase (EC 2.7.7.14), encoded by 1590_._334_._peg_._547.

Genes: 1590_._334_._peg_._2320, 1590_._334_._peg_._1625, 1590_._334_._peg_._1598, 1590_._334_._peg_._1983, 1590_._334_._peg_._2708, 1590_._334_._peg_._587, 1590_._334_._peg_._547, 1590_._334_._peg_._727, 1590_._334_._peg_._1949, 1590_._334_._peg_._1729, 1590_._334_._peg_._3019